AGORA 1.03 Porphyromonas gingivalis W83: Phenylalanine metabolism
Organism: Porphyromonas gingivalis W83
10 reactions and 6 genes.

- D-Erythrose 4-phosphate + H2O + Phosphoenolpyruvate → 2-Dehydro-3-deoxy-D-arabino-heptonate 7-phosphate + phosphate in the cytosol. 3-deoxy-D-arabino-heptulosonate 7-phosphate synthetase (EC 2.5.1.54), encoded by 242619.13.peg.872.
- 2-Dehydro-3-deoxy-D-arabino-heptonate 7-phosphate → 3-Dehydroquinate + phosphate in the cytosol. 3-dehydroquinate synthase (EC 4.2.3.4), encoded by 242619.13.peg.1237.
- 3-Dehydroquinate → 3-Dehydroshikimate + H2O in the cytosol. 3-dehydroquinate dehydratase, irreversible (EC 4.2.1.10), encoded by 242619.13.peg.1708.
- 3-Dehydroshikimate + H+ + NADPH ⇌ NADP+ + Shikimate in the cytosol. shikimate dehydrogenase (EC 1.1.1.25, 1.1.1.282), encoded by 242619.13.peg.963.
- ATP + Shikimate → ADP + H+ + Shikimate 5-phosphate in the cytosol. shikimate kinase (EC 2.7.1.71), no gene assigned.
- Phosphoenolpyruvate + Shikimate 5-phosphate ⇌ 5-O-(1-Carboxyvinyl)-3-phosphoshikimate + phosphate in the cytosol. 3-phosphoshikimate 1-carboxyvinyltransferase (EC 2.5.1.19), encoded by 242619.13.peg.1920.
- 5-O-(1-Carboxyvinyl)-3-phosphoshikimate → chorismate + phosphate in the cytosol. chorismate synthase (EC 4.2.3.5), encoded by 242619.13.peg.1294.
- ATP + CoA + phenylacetate ⇌ AMP + phenylacetyl-CoA(4-) + Diphosphate in the cytosol. phenylacetate-CoA ligase, no gene assigned.
- CoA + Oxidized ferredoxin + H+ + keto-phenylpyruvate ⇌ CO2 + Reduced ferredoxin + phenylacetyl-CoA(4-) in the cytosol. indolepyruvate ferredoxin oxidoreductase (phenylpyvurate), no gene assigned.
- 2-Oxoglutarate + L-phenylalanine ⇌ L-glutamate(1-) + keto-phenylpyruvate in the cytosol. Phenylalanine Transaminase (EC 2.6.1.1, 2.6.1.5, 2.6.1.57), no gene assigned.

Genes: 242619.13.peg.1294, 242619.13.peg.872, 242619.13.peg.1237, 242619.13.peg.1708, 242619.13.peg.1920, 242619.13.peg.963